Cardiolipin Biosynthesis CL(a-13:0/a-13:0/i-15:0/23:0) (SMP0350353)

Organism: Homo sapiens
Category: Metabolite Pathway / Metabolic

Summary
Cardiolipin (CL) is an important component of the inner mitochondrial membrane where it constitutes about 20% of the total lipid composition. It is essential for the optimal function of numerous enzymes that are involved in mitochondrial energy metabolism (Wikipedia). Cardiolipin biosynthesis occurs mainly in the mitochondria, but there also exists an alternative synthesis route for CDP-diacylglycerol that takes place in the endoplasmic reticulum. This second route may supplement this pathway. All membrane-localized enzymes are coloured dark green in the image. First, dihydroxyacetone phosphate (or glycerone phosphate) from glycolysis is used by the cytosolic enzyme glycerol-3-phosphate dehydrogenase [NAD(+)] to synthesize sn-glycerol 3-phosphate. Second, the mitochondrial outer membrane enzyme glycerol-3-phosphate acyltransferase esterifies an acyl-group to the sn-1 position of sn-glycerol 3-phosphate to form 1-acyl-sn-glycerol 3-phosphate (lysophosphatidic acid or LPA). Third, the enzyme 1-acyl-sn-glycerol-3-phosphate acyltransferase converts LPA into phosphatidic acid (PA or 1,2-diacyl-sn-glycerol 3-phosphate) by esterifying an acyl-group to the sn-2 position of the glycerol backbone. PA is then transferred to the inner mitochondrial membrane to continue cardiolipin synthesis. Fourth, magnesium-dependent phosphatidate cytidylyltransferase catalyzes the conversion of PA into CDP-diacylglycerol. Fifth, CDP-diacylglycerol--glycerol-3-phosphate 3-phosphatidyltransferase synthesizes phosphatidylglycerophosphate (PGP). Sixth, phosphatidylglycerophosphatase and protein-tyrosine phosphatase dephosphorylates PGP to form phosphatidylglycerol (PG). Last, cardiolipin synthase catalyzes the synthesis of cardiolipin by transferring a phosphatidyl group from a second CDP-diacylglycerol to PG. It requires a divalent metal cation cofactor.

Proteins
Glycerol-3-phosphate dehydrogenase [NAD(+)], cytoplasmic (GPD1, P21695); 1-Acyl-sn-glycerol-3-phosphate acyltransferase epsilon (AGPAT5, Q9NUQ2); Phosphatidate cytidylyltransferase 2 (CDS2, O95674); CDP-diacylglycerol--glycerol-3-phosphate 3-phosphatidyltransferase, mitochondrial (PGS1, Q32NB8); Phosphatidylglycerophosphatase and protein-tyrosine phosphatase 1 (PTPMT1, Q8WUK0); Cardiolipin synthase (CRLS1, Q9UJA2); Glycerol-3-phosphate acyltransferase

Genes in the diagram
GPAM

Metabolites
Anteisotridecanoyl-CoA; CDP-DG(a-13:0/a-13:0); Coenzyme A; Cytidine monophosphate; Cytidine triphosphate; Dihydroxyacetone phosphate; Glycerol 3-phosphate; Hydrogen Ion; LysoPA(a-13:0/0:0); NAD; NADH; PA(a-13:0/a-13:0); PG(16:0/16:0); PGP(a-13:0/a-13:0); Phosphate; Pyrophosphate; Water

Reactions among these elements
1. Dihydroxyacetone phosphate + NADH => Glycerol 3-phosphate + NAD; catalyst: Glycerol-3-phosphate dehydrogenase [NAD(+)], cytoplasmic (GPD1)
2. Anteisotridecanoyl-CoA + Glycerol 3-phosphate => Coenzyme A + LysoPA(a-13:0/0:0); catalyst: Glycerol-3-phosphate acyltransferase (GPAM)
3. LysoPA(a-13:0/0:0) + Anteisotridecanoyl-CoA => PA(a-13:0/a-13:0) + Coenzyme A; catalyst: 1-Acyl-sn-glycerol-3-phosphate acyltransferase epsilon (AGPAT5)
4. Cytidine triphosphate + PA(a-13:0/a-13:0) => Pyrophosphate + CDP-DG(a-13:0/a-13:0); catalyst: Phosphatidate cytidylyltransferase 2 (CDS2)
5. CDP-DG(a-13:0/a-13:0) + Glycerol 3-phosphate => PGP(a-13:0/a-13:0) + Cytidine monophosphate; catalyst: CDP-diacylglycerol--glycerol-3-phosphate 3-phosphatidyltransferase, mitochondrial (PGS1)

References
PMID 16678169, PMID 21173190, PMID 16460752, PMID 24549054, PMID 7772607, PMID 14702039, PMID 17974005